One subsystem of Oscillatoria-nigro-viridis (paromita98/RECONSTRUCTION-OF-GENOME-SCALE-METABOLIC-MODEL), a genome-scale metabolic model of an organism or community that the file does not name: 18 reactions and 5 genes.

reaction | equation | compartment | EC | gene rule | PMID
(S)-malate:NAD+ oxidoreductase | NAD + L-Malate ⇌ H+ + NADH + Oxaloacetate | cytosol | 1.1.1.37 | NC_019729_1_5493174_5493995 | -
(S)-malate hydro-lyase (fumarate-forming) | L-Malate ⇌ H2O + Fumarate | cytosol | 4.2.1.2 | NC_019729_1_2563492_2564862 | -
fumarate reductase | Fumarate + Menaquinol 8 → Succinate + Menaquinone 8 | cytosol | 1.3.5.1 | - | -
Succinate:CoA ligase (ADP-forming) | ATP + CoA + Succinate ⇌ Phosphate + ADP + Succinyl-CoA | cytosol | 6.2.1.5 | - | -
fumarate reductase complex (i.e. FRD, involved in anaerobic respiration, repressed in aerobic respiration) | Succinate + Ubiquinone-8 → Fumarate + Ubiquinol-8 | cytosol | 1.3.5.1 | NC_019729_1_870793_869066 | -
fumarate reductase | Fumarate + 2-Demethylmenaquinol 8 → Succinate + 2-Demethylmenaquinone 8 | cytosol | 1.3.5.1 | - | -
Succinic dehydrogenase | Succinate + Ubiquinone-6 → Fumarate + Ubiquinol-6 | cytosol | 1.3.5.1 | NC_019729_1_870793_869066 | -
succinate dehydrogenase (menaquinol 7:0 proton) | Fumarate [cytosol] + mql7 [extracellular space] ⇌ Succinate [cytosol] + Menaquinone 7 [extracellular space] | several | 1.3.5.1 | - | -
succinate dehydrogenase (methylmenaquinol 7: 0proton) | Fumarate [cytosol] + methymenaquinol 7 [extracellular space] → Succinate [cytosol] + methylmenaquinone 7 [extracellular space] | several | 1.3.5.1 | - | -
citrate hydroxymutase | Citrate ⇌ Isocitrate | cytosol | 4.2.1.3, 4.2.1.4 | NC_019729_1_5505146_5507746 | -
isocitrate hydro-lyase (cis-aconitate-forming) | Isocitrate ⇌ H2O + cis-Aconitate | cytosol | 4.2.1.3, 4.2.1.4 | NC_019729_1_5505146_5507746 | -
citrate hydro-lyase (cis-aconitate-forming) | Citrate ⇌ H2O + cis-Aconitate | cytosol | 4.2.1.3, 4.2.1.4 | NC_019729_1_5505146_5507746 | -
isocitrate hydro-lyase (cis-aconitate-forming) | D-threo-Isocitric acid ⇌ H2O + cis-Aconitate | cytosol | 4.2.1.3, 4.2.1.4 | NC_019729_1_5505146_5507746 | -
isocitrate hydro-lyase (cis-aconitate-forming) | D-erythro-Isocitric acid ⇌ H2O + cis-Aconitate | cytosol | 4.2.1.3, 4.2.1.4 | NC_019729_1_5505146_5507746 | -
Itaconate:CoA ligase (ADP-forming) | H+ + ATP + CoA + Itaconate ⇌ Phosphate + ADP + Itaconyl-CoA | cytosol | 6.2.1.5 | - | -
pyruvate ferredoxin oxidoreductase | H+ + CO2 + Acetyl-CoA + 2 Reducedferredoxin ⇌ Pyruvate + CoA + 2 Oxidizedferredoxin | cytosol | 1.2.7.1 | NC_019729_1_1688221_1691799 | -
citrate hydroxymutase | Citrate ⇌ D-threo-Isocitric acid | cytosol | 4.2.1.3, 4.2.1.4 | NC_019729_1_5505146_5507746 | -
citrate hydroxymutase | Citrate ⇌ D-erythro-Isocitric acid | cytosol | 4.2.1.3, 4.2.1.4 | NC_019729_1_5505146_5507746 | -

Genes: NC_019729_1_5493174_5493995, NC_019729_1_2563492_2564862, NC_019729_1_5505146_5507746, NC_019729_1_1688221_1691799, NC_019729_1_870793_869066

Subsystem: reductive TCA cycle II